Path2Models BMID000000141926: Methane metabolism
Organism: Mycobacterium sp. (strain KMS)
35 reactions and 95 genes.
The model assigns no subsystems; reactions are grouped by the KEGG pathway of their KEGG reaction, so a group may be only a fragment of its pathway. Arrows are two-way because the pipeline did not curate directions.

reaction | equation | compartment | EC | gene rule | PMID
D-fructose-1,6-bisphosphate D-glyceraldehyde-3-phosphate-lyase (glycerone-phosphate-forming) | D-fructofuranose 1,6-bisphosphate(4-) ⇌ D-glyceraldehyde 3-phosphate + glycerone phosphate | intracellular | 4.1.2.13 | Mkms_0514 or Mkms_2748 or MetaCyc_GH4X_518_MONOMER or MetaCyc_GH4X_2765_MONOMER | -
ATP:glycerone phosphotransferase | H(+) + ADP + glycerone phosphate ⇌ ATP + glycerone | intracellular | 2.7.1.29 | Mkms_2605 or Mkms_5222 or MetaCyc_GH4X_2622_MONOMER or MetaCyc_GH4X_5278_MONOMER | -
ATP:D-fructose-6-phosphate 1-phosphotransferase | H(+) + D-fructofuranose 1,6-bisphosphate(4-) + ADP ⇌ ATP + beta-D-fructofuranose 6-phosphate(2-) | intracellular | 2.7.1.11 | Mkms_1938 or Mkms_3475 or Mkms_4196 or MetaCyc_GH4X_1949_MONOMER or MetaCyc_GH4X_3502_MONOMER | -
D-Fructose-1,6-bisphosphate 1-phosphohydrolase | H2O + D-fructofuranose 1,6-bisphosphate(4-) ⇌ beta-D-fructofuranose 6-phosphate(2-) + phosphate | intracellular | 3.1.3.11 | Mkms_4196 or Mkms_1938 or Mkms_3475 or MetaCyc_GH4X_4235_MONOMER | -
3-Phosphoserine:2-oxoglutarate aminotransferase | 2-oxoglutarate + O-phospho-L-serine ⇌ 3-phospho-hydroxypyruvate + L-glutamate | intracellular | 2.6.1.52 | Mkms_4551 or MetaCyc_GH4X_4594_MONOMER | -
3-Phospho-D-glycerate:NAD+ 2-oxidoreductase | H(+) + NADH(2-) + 3-phospho-hydroxypyruvate ⇌ 3-phospho-D-glycerate + NAD(+) | intracellular | 1.1.1.95 | Mkms_1956 or MetaCyc_GH4X_1967_MONOMER | -
2-Phospho-D-glycerate 2,3-phosphomutase | 3-phospho-D-glycerate ⇌ 2-phospho-D-glycerate | intracellular | 5.4.2.1, 5.4.2.4 | Mkms_0672 or Mkms_1406 or Mkms_3404 or Mkms_3601 or Mkms_5058 or Mkms_5121 or MetaCyc_GH4X_708_MONOMER or MetaCyc_GH4X_3242_MONOMER or MetaCyc_GH4X_3630_MONOMER or MetaCyc_GH4X_4887_MONOMER or MetaCyc_GH4X_5111_MONOMER or MetaCyc_GH4X_5177_MONOMER or MetaCyc_GH4X_676_MONOMER | -
2-phospho-D-glycerate hydro-lyase (phosphoenolpyruvate-forming) | H2O + phosphoenolpyruvate ⇌ 2-phospho-D-glycerate | intracellular | 4.2.1.11 | Mkms_4326 or MetaCyc_GH4X_4366_MONOMER | -
Formate:NAD+ oxidoreductase | formate + NAD(+) ⇌ NADH(2-) + CO(2) | intracellular | 1.2.1.2 | Mkms_2055 or Mkms_2765 or Mkms_4016 or Mkms_5307 or Mkms_5308 or Mkms_5309 or MetaCyc_GH4X_736_MONOMER or MetaCyc_GH4X_2068_MONOMER or MetaCyc_GH4X_2782_MONOMER or MetaCyc_GH4X_4055_MONOMER or MetaCyc_GH4X_5365_MONOMER or MetaCyc_GH4X_5366_MONOMER | -
phosphate:oxaloacetate carboxy-lyase (adding phosphate;phosphoenolpyruvate-forming) | H(+) + oxaloacetate + phosphate ⇌ CO(2) + H2O + phosphoenolpyruvate | intracellular | 4.1.1.31 | Mkms_2454 or Mkms_0185 | -
carbon-monoxide,water:ferredoxin oxidoreductase | CO(2) + reduced ferredoxin ⇌ oxidized ferredoxin + H2O + carbon monoxide(1+) | intracellular | 1.2.7.4 | Mkms_0500 or Mkms_0501 or Mkms_0502 or Mkms_4688 or Mkms_4690 or Mkms_4691 | -
carbon monoxide dehydrogenase/acetyl-CoA synthase (CODH/ACS) | H(+) + acetyl-CoA(4-) + 5,6,7,8-tetrahydromethanopterin(3-) ⇌ CoA + 5-methyl-5,6,7,8-tetrahydromethanopterin + carbon monoxide(1+) | intracellular | 1.2.7.4, 1.2.99.2, 2.1.1.245, 2.3.1.-, 2.3.1.169 | Mkms_0500 or Mkms_0501 or Mkms_0502 or Mkms_4688 or Mkms_4690 or Mkms_4691 | -
pyruvate:ferredoxin 2-oxidoreductase (CoA-acetylating) | H(+) + CO(2) + reduced ferredoxin + acetyl-CoA(4-) ⇌ CoA + oxidized ferredoxin + pyruvate | intracellular | 1.2.7.-, 1.2.7.1 | Mkms_0644 or Mkms_1108 or Mkms_1109 or Mkms_1110 or Mkms_1266 or Mkms_3424 or Mkms_3697 or Mkms_3698 or Mkms_3699 or Mkms_4954 | -
ATP:pyruvate,water phosphotransferase | H2O + pyruvate + ATP ⇌ 2 H(+) + AMP + phosphoenolpyruvate + phosphate | intracellular | 2.7.9.2 | Mkms_3469 or Mkms_0392 or Mkms_3101 or MetaCyc_GH4X_3496_MONOMER | -
formate:NADP+ oxidoreductase | formate + NADP(+) ⇌ CO(2) + NADPH | intracellular | 1.2.1.2, 1.2.1.43 | Mkms_2055 or Mkms_2765 or Mkms_4016 or Mkms_5307 or Mkms_5308 or Mkms_5309 or MetaCyc_GH4X_3316_MONOMER | -
S-(hydroxymethyl)glutathione dehydrogenase | H(+) + NADH(2-) + S-formylglutathionate(1-) ⇌ S-(hydroxymethyl)glutathione(1-) + NAD(+) | intracellular | 1.-.-.-, 1.1.1.284 | Mkms_4673 or Mkms_4739 | -
S-(hydroxymethyl)glutathione synthase | formaldehyde + glutathione ⇌ S-(hydroxymethyl)glutathione(1-) | intracellular | 4.4.1.22 | - | -
methanol:NAD+ oxidoreductase | H(+) + NADH(2-) + formaldehyde ⇌ methanol + NAD(+) | intracellular | 1.1.1.244 | Mkms_2727 or Mkms_5148 | -
Methanol:oxygen oxidereductase | hydrogen peroxide + formaldehyde ⇌ methanol + dioxygen | intracellular | 1.1.3.13 | Mkms_2727 or Mkms_5148 | -
methanol:ferricytochrome-c oxidoreductase | 2 H(+) + 2 ferrocytochrome c + formaldehyde ⇌ methanol + 2 ferricytochrome c | intracellular | 1.1.2.7 | Mkms_2727 or Mkms_5148 | -
N,N,N-trimethylamine,NADPH:oxygen oxidoreductase (N-oxide-forming) | H2O + trimethylamine N-oxide + NADP(+) ⇌ trimethylamine + dioxygen + NADPH | intracellular | 1.14.13.148, 1.14.13.8 | Mkms_1799 | -
NADH:trimethylamine-N-oxide oxidoreductase | H2O + trimethylamine + FAD ⇌ H(+) + FADH2 + trimethylamine N-oxide | intracellular | 1.6.6.9 | Mkms_1799 | -
(S)-malate:NAD+ oxidoreductase | H(+) + NADH(2-) + oxaloacetate ⇌ NAD(+) + (S)-malate | intracellular | 1.1.1.299, 1.1.1.37, 1.1.1.38 | MetaCyc_GH4X_394_MONOMER | -
L-glutamate:coenzyme F420-0 ligase (GDP-forming) | H(+) + F420-0(2-) + GTP + L-glutamate ⇌ H(+) + coenzyme F420-1(3-) + GDP(2-) + phosphate | intracellular | 6.3.2.31 | Mkms_1340 | -
L-glutamate:coenzyme F420-1 ligase (GDP-forming) | H(+) + coenzyme F420-1(3-) + GTP + L-glutamate ⇌ H(+) + GDP(2-) + coenzyme gamma-F420-2(4-) + phosphate | intracellular | 6.3.2.34 | Mkms_1340 | -
O-phospho-L-serine phosphohydrolase | H2O + O-phospho-L-serine ⇌ L-serine + phosphate | intracellular | 3.1.3.2, 3.1.3.26, 3.1.3.3, 3.1.3.8 | Mkms_1900 or Mkms_5907 or MetaCyc_GH4X_1911_MONOMER or MetaCyc_GH4X_5964_MONOMER | -
5,10-Methylenetetrahydrofolate:glycine hydroxymethyltransferase | (6R)-5,10-methylenetetrahydrofolate + H2O + glycine ⇌ L-serine + (6S)-5,6,7,8-tetrahydrofolate | intracellular | 2.1.2.1 | Mkms_4206 or Mkms_3371 or MetaCyc_GH4X_4245_MONOMER | -
5,10-methylenetetrahydromethanopterin:glycine hydroxymethyltransferase | H2O + glycine + 5,10-methylenetetrahydromethanopterin(3-) ⇌ L-serine + 5,6,7,8-tetrahydromethanopterin(3-) | intracellular | 2.1.2.-, 2.1.2.1 | Mkms_4206 | -
L-Serine:glyoxylate aminotransferase | L-serine + glyoxylate ⇌ glycine + 3-hydroxypyruvate | intracellular | 2.6.1.45 | Mkms_4206 | -
acetyl-CoA:phosphate acetyltransferase | CoA + acetyl phosphate(2-) ⇌ acetyl-CoA(4-) + phosphate | intracellular | 2.3.1.8 | Mkms_0549 or MetaCyc_GH4X_553_MONOMER | -
Acetate:CoA ligase (AMP-forming) | diphosphate(3-) + AMP + acetyl-CoA(4-) ⇌ CoA + acetate + ATP | intracellular | 6.2.1.1 | Mkms_4525 or Mkms_4895 or MetaCyc_GH4X_4834_MONOMER or MetaCyc_GH4X_4944_MONOMER | -
ATP:acetate phosphotransferase | acetyl phosphate(2-) + ADP ⇌ acetate + ATP | intracellular | 2.7.2.1, 2.7.2.15 | Mkms_0550 or MetaCyc_GH4X_554_MONOMER | -
(2S)-lactyl-2-diphospho-5'-guanosine:7,8-didemethyl-8-hydroxy-5-deazariboflavin lactylphosphotransferase | H(+) + GMP(3-) + F420-0(2-) ⇌ 7,8-didemethyl-8-hydroxy-5-deazariboflavin + L-lactyl-2-diphospho-5'-guanosine | intracellular | 2.7.8.28 | Mkms_1341 or MetaCyc_GH4X_1349_MONOMER | -
4-hydroxyphenylpyruvate:5-amino-6-(D-ribitylamino)uracil 4-hydroxybenzyltransferase | 3 H(+) + NH4(+) + 7,8-didemethyl-8-hydroxy-5-deazariboflavin + oxalate(2-) + 2 5'-deoxyadenosine + 2 L-methionine zwitterion ⇌ H(+) + 3-(4-hydroxyphenyl)pyruvate + 2 S-adenosyl-L-methionine + H2O + 5-amino-6-(D-ribitylamino)uracil | intracellular | 2.5.1.77 | MetaCyc_GH4X_4146_MONOMER | -
GTP:2-phospho-L-lactate guanylyltransferase | H(+) + (2S)-2-phospholactate + GTP ⇌ diphosphate(3-) + L-lactyl-2-diphospho-5'-guanosine | intracellular | 2.7.7.68 | Mkms_1972 or MetaCyc_GH4X_1985_MONOMER | -

Genes: Mkms_0514, Mkms_2748, MetaCyc_GH4X_518_MONOMER, MetaCyc_GH4X_2765_MONOMER, Mkms_4326, MetaCyc_GH4X_4366_MONOMER, Mkms_0672, Mkms_1406, Mkms_3404, Mkms_3601, Mkms_5058, Mkms_5121, MetaCyc_GH4X_708_MONOMER, MetaCyc_GH4X_3242_MONOMER, MetaCyc_GH4X_3630_MONOMER, MetaCyc_GH4X_4887_MONOMER, MetaCyc_GH4X_5111_MONOMER, MetaCyc_GH4X_5177_MONOMER, MetaCyc_GH4X_676_MONOMER, Mkms_1938, Mkms_3475, Mkms_4196, MetaCyc_GH4X_1949_MONOMER, MetaCyc_GH4X_3502_MONOMER, MetaCyc_GH4X_4235_MONOMER, Mkms_4525, Mkms_4895, MetaCyc_GH4X_4834_MONOMER, MetaCyc_GH4X_4944_MONOMER, Mkms_1956, MetaCyc_GH4X_1967_MONOMER, Mkms_4551, MetaCyc_GH4X_4594_MONOMER, Mkms_1900, Mkms_5907, MetaCyc_GH4X_1911_MONOMER, MetaCyc_GH4X_5964_MONOMER, Mkms_4206, Mkms_3371, MetaCyc_GH4X_4245_MONOMER, Mkms_0549, MetaCyc_GH4X_553_MONOMER, Mkms_0550, MetaCyc_GH4X_554_MONOMER, Mkms_2605, Mkms_5222, MetaCyc_GH4X_2622_MONOMER, MetaCyc_GH4X_5278_MONOMER, Mkms_2454, Mkms_0185, Mkms_3469, Mkms_0392, Mkms_3101, MetaCyc_GH4X_3496_MONOMER, Mkms_2055, Mkms_2765, Mkms_4016, Mkms_5307, Mkms_5308, Mkms_5309, MetaCyc_GH4X_736_MONOMER, MetaCyc_GH4X_2068_MONOMER, MetaCyc_GH4X_2782_MONOMER, MetaCyc_GH4X_4055_MONOMER, MetaCyc_GH4X_5365_MONOMER, MetaCyc_GH4X_5366_MONOMER, Mkms_0500, Mkms_0501, Mkms_0502, Mkms_4688, Mkms_4690, Mkms_4691, Mkms_4673, Mkms_4739, Mkms_1799, Mkms_1341, MetaCyc_GH4X_1349_MONOMER, Mkms_1972, MetaCyc_GH4X_1985_MONOMER, Mkms_1340, Mkms_2727, Mkms_5148, Mkms_0644, Mkms_1108, Mkms_1109, Mkms_1110, Mkms_1266, Mkms_3424, Mkms_3697, Mkms_3698, Mkms_3699, Mkms_4954, MetaCyc_GH4X_3316_MONOMER, MetaCyc_GH4X_394_MONOMER, MetaCyc_GH4X_4146_MONOMER